Galactose metabolism in Staphylococcus aureus subsp. aureus N315
Subsystem of Result_S_aureus_iSB619 (ankueken/SCC), a genome-scale metabolic model of Staphylococcus aureus subsp. aureus N315. It holds 4 reactions and 3 genes.

- H2O + Lactose-6-phosphate -> D-Galactose 6-phosphate + D-Glucose in the cytosol. 6-phospho-beta-galactosidase (EC 3.2.1.85), encoded by SA1991. added for staph (SAB)

is reversible because kegg indicates this--this is unusual because the other reactions in this class are not reversible
- D-Galactose 6-phosphate + D-Glucose -> H2O + Lactose-6-phosphate in the cytosol. 6-phospho-beta-galactosidase (EC 3.2.1.85), encoded by SA1991. added for staph (SAB)

is reversible because kegg indicates this--this is unusual because the other reactions in this class are not reversible
- D-Galactose 6-phosphate -> D-Tagatose 6-phosphate in the cytosol. galactose-6-phosphate isomerase (EC 5.3.1.26), encoded by (SA1996) and (SA1997). made for staph (SAB)
- D-Tagatose 6-phosphate -> D-Galactose 6-phosphate in the cytosol. galactose-6-phosphate isomerase (EC 5.3.1.26), encoded by (SA1996) and (SA1997). made for staph (SAB)